Model Exported from COBRA Toolbox (emilpaulitz/PCM): porphyrin and chlorophyll metabolism
Organism: an organism or community that the file does not name
61 reactions and 28 genes.

1. coproporphyrinogen III oxidase d0 (CPPGO_h_EXP_1), EC 1.3.3.3
   O2, oxygen + 2 H+, proton + Coproporphyrinogen_III + 0.639149 prot_G00157 -> 2 H2O, water + Protoporphyrinogen_IX + 2 CO2, carbon dioxide  (chloroplast)
   Genes: ATSah_0_1G12380

2. Mg-protoporphyrin IX magnesio-lyase d0 (MgPPL_h_EXP_1), EC 6.6.1.1
   H2O, water + Adenosine 5-triphosphate + Magnesium_cation + Protoporphyrin + 643.889 prot_G00398 + 357.426 prot_G01032 + 1190.72 prot_G01563 -> Adenosine 5-diphosphate + Orthophosphate + 3 H+, proton + Magnesium_protoporphyrin  (chloroplast)
   Genes: ATSah_0_1G17330 and ATSah_0_4G26630 and ATSah_0_5G21430

3. Mg-protoporphyrin_IX_magnesio-lyase_d0 (reversible) (MgPPL_h_REV_EXP_1), EC 6.6.1.1
   Adenosine 5-diphosphate + Orthophosphate + 3 H+, proton + Magnesium_protoporphyrin + 643.889 prot_G00398 + 357.426 prot_G01032 + 1190.72 prot_G01563 -> H2O, water + Adenosine 5-triphosphate + Magnesium_cation + Protoporphyrin  (chloroplast)
   Genes: ATSah_0_1G17330 and ATSah_0_4G26630 and ATSah_0_5G21430

4. Mg-protoporphyrin IX magnesio-lyase d0 (MgPPL_h_EXP_2), EC 6.6.1.1
   H2O, water + Adenosine 5-triphosphate + Magnesium_cation + Protoporphyrin + 64.3889 prot_G00398 + 35.7361 prot_G01221 + 119.072 prot_G01563 -> Adenosine 5-diphosphate + Orthophosphate + 3 H+, proton + Magnesium_protoporphyrin  (chloroplast)
   Genes: ATSah_0_1G17330 and ATSah_0_5G21430 and ATSah_0_5G44670

5. Mg-protoporphyrin_IX_magnesio-lyase_d0 (reversible) (MgPPL_h_REV_EXP_2), EC 6.6.1.1
   Adenosine 5-diphosphate + Orthophosphate + 3 H+, proton + Magnesium_protoporphyrin + 643.889 prot_G00398 + 357.361 prot_G01221 + 1190.72 prot_G01563 -> H2O, water + Adenosine 5-triphosphate + Magnesium_cation + Protoporphyrin  (chloroplast)
   Genes: ATSah_0_1G17330 and ATSah_0_5G21430 and ATSah_0_5G44670

6. Fe(II):oxygen oxidoreductase; (reversible) (R00078_REV_EXP_1), EC 1.16.3.1
   2 H2O, water + 4 Fe3+ + 0.364046 prot_Q9S756 -> O2, oxygen + 4 H+, proton + 4 Fe2+  (chloroplast)
   Genes: At2g40300

7. coproporphyrinogen III oxidase d0 (CPPGO_h_EXP_2), EC 1.3.3.3
   O2, oxygen + 2 H+, proton + Coproporphyrinogen_III + 0.593437 prot_G01141 -> 2 H2O, water + Protoporphyrinogen_IX + 2 CO2, carbon dioxide  (chloroplast)
   Genes: ATSah_0_4G14150

8. Fe(II):oxygen oxidoreductase; (reversible) (R00078_REV_EXP_2), EC 1.16.3.1
   2 H2O, water + 4 Fe3+ + 0.355882 prot_Q9SRL5 -> O2, oxygen + 4 H+, proton + 4 Fe2+  (chloroplast)
   Genes: At3g11050

9. magnesium-protoporphyrin IX monomethyl ester (oxidative) cyclase (MgPPOR_h1), EC 1.14.13.81
   NADPH + O2, oxygen + H+, proton + Magnesium protoporphyrin monomethyl ester + 1.24699 prot_G00676 -> H2O, water + NADP+ + 13(1)-Hydroxy-magnesium-protoporphyrin IX 13-monomethyl ester  (chloroplast)
   Genes: ATSah_0_3G52030

10. Fe(II):oxygen oxidoreductase; (reversible) (R00078_REV_EXP_3), EC 1.16.3.1
   2 H2O, water + 4 Fe3+ + 0.361638 prot_Q9LYN2 -> O2, oxygen + 4 H+, proton + 4 Fe2+  (chloroplast)
   Genes: At3g56090

11. magnesium-protoporphyrin IX monomethyl ester (oxidative) cyclase (MgPPOR_h2), EC 1.14.13.81
   NADPH + O2, oxygen + H+, proton + 13(1)-Hydroxy-magnesium-protoporphyrin IX 13-monomethyl ester + 1.24699 prot_G00676 -> 2 H2O, water + NADP+ + 13(1)-Oxo-magnesium-protoporphyrin IX 13-monomethyl ester  (chloroplast)
   Genes: ATSah_0_3G52030

12. Fe(II):oxygen oxidoreductase; (reversible) (R00078_REV_EXP_4), EC 1.16.3.1
   2 H2O, water + 4 Fe3+ + 0.353373 prot_Q39101 -> O2, oxygen + 4 H+, proton + 4 Fe2+  (chloroplast)
   Genes: At5g01600

13. magnesium-protoporphyrin IX monomethyl ester (oxidative) cyclase (MgPPOR_h3), EC 1.14.13.81
   NADPH + O2, oxygen + 13(1)-Oxo-magnesium-protoporphyrin IX 13-monomethyl ester + 1.24699 prot_G00676 -> 2 H2O, water + NADP+ + Divinylprotochlorophyllide  (chloroplast)
   Genes: ATSah_0_3G52030

14. uroporphyrinogen I synthetase d0 (UBIS_h), EC 2.5.1.61
   H2O, water + 4 Porphobilinogen + 37.9278 prot_G01550 -> Hydroxymethylbilane + 4 Ammonia  (chloroplast)
   Genes: ATSah_0_5G16960

15. URO-synthase_d0 (UROS_h), EC 4.2.1.75
   Hydroxymethylbilane + 0.00887047 prot_G00501 -> H2O, water + Uroporphyrinogen_III  (chloroplast)
   Genes: ATSah_0_2G27090

16. URO-synthase_d0 (reversible) (UROS_h_REV), EC 4.2.1.75
   H2O, water + Uroporphyrinogen_III + 0.00887047 prot_G00501 -> Hydroxymethylbilane  (chloroplast)
   Genes: ATSah_0_2G27090

17. uroporphyrinogen III decarboxylase d0 (UPPD_h_EXP_1), EC 4.1.1.37
   4 H+, proton + Uroporphyrinogen_III + 31.9444 prot_G00591 -> Coproporphyrinogen_III + 4 CO2, carbon dioxide  (chloroplast)
   Genes: ATSah_0_2G40640

18. uroporphyrinogen III decarboxylase d0 (UPPD_h_EXP_2), EC 4.1.1.37
   4 H+, proton + Uroporphyrinogen_III + 33.8941 prot_G00720 -> Coproporphyrinogen_III + 4 CO2, carbon dioxide  (chloroplast)
   Genes: ATSah_0_3G24020

19. chlorophyllide-a:NADP+ 7,8-oxidoreductase (reversible) (R06286_REV_EXP_1), EC 1.3.1.33
   NADPH + 3 H+, proton + Divinylprotochlorophyllide + 172.974 prot_G01003 -> NADP+ + Divinyl chlorophyllide a  (chloroplast)
   Genes: ATSah_0_4G35760

20. chlorophyllide-a:NADP+ oxidoreductase (R06272), EC 1.3.1.75
   NADPH + Divinyl chlorophyllide a + 4.80416 prot_G01217 -> NADP+ + H+, proton + Chlorophyllide a  (chloroplast)
   Genes: ATSah_0_5G26180

21. chlorophyllide_b_reductase_d0 (reversible) (ChlPLbR_h3_REV), EC 1.1.1.294
   NADH + H+, proton + Chlorophyllide_b + 0.00325613 prot_G01232 -> 7(1)-Hydroxychlorophyllide_a + NAD+  (chloroplast)
   Genes: ATSah_0_5G13690

22. chlorophyllide b reductase d0 (ChlPLbR_h3), EC 1.1.1.294
   7(1)-Hydroxychlorophyllide_a + NAD+ + 19.096 prot_G01232 -> NADH + H+, proton + Chlorophyllide_b  (chloroplast)
   Genes: ATSah_0_5G13690

23. chlorophyllide_b_reductase_d0 (reversible) (ChlPLbR_h4_REV), EC 1.1.1.294
   NADPH + H+, proton + Chlorophyllide_b + 16.8526 prot_G01232 -> NADP+ + 7(1)-Hydroxychlorophyllide_a  (chloroplast)
   Genes: ATSah_0_5G13690

24. chlorophyllide b reductase d0 (ChlPLbR_h4), EC 1.1.1.294
   NADP+ + 7(1)-Hydroxychlorophyllide_a + 11.0904 prot_G01232 -> NADPH + H+, proton + Chlorophyllide_b  (chloroplast)
   Genes: ATSah_0_5G13690

25. chlorophyll synthase (ChlS_h1), EC 2.5.1.62
   H+, proton + Chlorophyllide a + [PR010401] Phytyl_diphosphate + 0.00490259 prot_G00712 -> Diphosphate, Pyrophosphate + [PR010401] Chlorophyll_a  (chloroplast)
   Genes: ATSah_0_3G47080

26. chlorophyll synthase (reversible) (ChlS_h1_REV), EC 2.5.1.62
   Diphosphate, Pyrophosphate + [PR010401] Chlorophyll_a + 0.00490259 prot_G00712 -> H+, proton + Chlorophyllide a + [PR010401] Phytyl_diphosphate  (chloroplast)
   Genes: ATSah_0_3G47080

27. chlorophyll synthase (ChlS_h2), EC 2.5.1.62
   2 H+, proton + [PR010401] Phytyl_diphosphate + Chlorophyllide_b + 0.00490259 prot_G00712 -> Diphosphate, Pyrophosphate + [PR010401] Chlorophyll_b  (chloroplast)
   Genes: ATSah_0_3G47080

28. chlorophyll synthase (reversible) (ChlS_h2_REV), EC 2.5.1.62
   Diphosphate, Pyrophosphate + [PR010401] Chlorophyll_b + 0.00490259 prot_G00712 -> 2 H+, proton + [PR010401] Phytyl_diphosphate + Chlorophyllide_b  (chloroplast)
   Genes: ATSah_0_3G47080

29. Fe(II):oxygen oxidoreductase; (R00078_EXP_1), EC 1.16.3.1
   O2, oxygen + 4 H+, proton + 4 Fe2+ + 2.0623 prot_Q9S756 -> 2 H2O, water + 4 Fe3+  (chloroplast)
   Genes: At2g40300

30. Fe(II):oxygen oxidoreductase; (R00078_EXP_2), EC 1.16.3.1
   O2, oxygen + 4 H+, proton + 4 Fe2+ + 2.01606 prot_Q9SRL5 -> 2 H2O, water + 4 Fe3+  (chloroplast)
   Genes: At3g11050

31. Fe(II):oxygen oxidoreductase; (R00078_EXP_3), EC 1.16.3.1
   O2, oxygen + 4 H+, proton + 4 Fe2+ + 2.04866 prot_Q9LYN2 -> 2 H2O, water + 4 Fe3+  (chloroplast)
   Genes: At3g56090

32. Fe(II):oxygen oxidoreductase; (R00078_EXP_4), EC 1.16.3.1
   O2, oxygen + 4 H+, proton + 4 Fe2+ + 2.00185 prot_Q39101 -> 2 H2O, water + 4 Fe3+  (chloroplast)
   Genes: At5g01600

33. protoheme ferro-lyase (protoporphyrin-forming) (reversible) (R00310_REV_EXP_1), EC 4.98.1.1
   Heme + 2 H+, proton + 0.0271164 prot_O04921 -> Protoporphyrin + Fe2+  (chloroplast)
   Genes: At2g30390

34. protoheme ferro-lyase (protoporphyrin-forming) (R00310_EXP_1), EC 4.98.1.1
   Protoporphyrin + Fe2+ + 183.091 prot_O04921 -> Heme + 2 H+, proton  (chloroplast)
   Genes: At2g30390

35. protoheme ferro-lyase (protoporphyrin-forming) (reversible) (R00310_REV_EXP_2), EC 4.98.1.1
   Heme + 2 H+, proton + 0.02492 prot_P42043 -> Protoporphyrin + Fe2+  (chloroplast)
   Genes: At5g26030

36. protoheme ferro-lyase (protoporphyrin-forming) (R00310_EXP_2), EC 4.98.1.1
   Protoporphyrin + Fe2+ + 40.071 prot_P42043 -> Heme + 2 H+, proton  (chloroplast)
   Genes: At5g26030

37. Chlorophyllide-a:NADP+ 7,8-oxidoreductase (reversible) (R03845_REV_EXP_1), EC 1.3.1.33
   NADPH + H+, proton + Protochlorophyllide + 60.803 prot_G01003 -> NADP+ + Chlorophyllide a  (chloroplast)
   Genes: ATSah_0_4G35760

38. Chlorophyllide-a:NADP+ 7,8-oxidoreductase (R03845_EXP_1), EC 1.3.1.33
   NADP+ + Chlorophyllide a + 172.974 prot_G01003 -> NADPH + H+, proton + Protochlorophyllide  (chloroplast)
   Genes: ATSah_0_4G35760

39. Chlorophyllide-a:NADP+ 7,8-oxidoreductase (reversible) (R03845_REV_EXP_2), EC 1.3.1.33
   NADPH + H+, proton + Protochlorophyllide + 61.5135 prot_G01508 -> NADP+ + Chlorophyllide a  (chloroplast)
   Genes: ATSah_0_5G52570

40. Chlorophyllide-a:NADP+ 7,8-oxidoreductase (R03845_EXP_2), EC 1.3.1.33
   NADP+ + Chlorophyllide a + 174.995 prot_G01508 -> NADPH + H+, proton + Protochlorophyllide  (chloroplast)
   Genes: ATSah_0_5G52570

41. L-glutamate-semialdehyde: NADP+ oxidoreductase(L-glutamyl-tRNA(Glu)-forming) (R04109), EC 1.2.1.70
   NADPH + H+, proton + L-Glutamyl-tRNA(Glu) + 0.447002 prot_standard -> NADP+ + S-4-Amino-5-oxopentanoate + tRNA(Glu)  (chloroplast)

42. (S)-4-Amino-5-oxopentanoate 4,5-aminomutase (R02272_EXP_1), EC 5.4.3.8
   S-4-Amino-5-oxopentanoate + 12.1637 prot_G00878 -> 5-Aminolevulinate  (chloroplast)
   Genes: ATSah_0_3G44180

43. porphobilinogen synthase (PPBS_h), EC 4.2.1.24
   2 5-Aminolevulinate + 0.671394 prot_G00354 -> 2 H2O, water + H+, proton + Porphobilinogen  (chloroplast)
   Genes: ATSah_0_1G62090

44. chlorophyllide-a:NADP+ oxidoreductase (reversible) (R06272_REV), EC 1.3.1.75
   NADP+ + H+, proton + Chlorophyllide a + 5.10403 prot_G01217 -> NADPH + Divinyl chlorophyllide a  (chloroplast)
   Genes: ATSah_0_5G26180

45. chlorophyllide-a:NADP+ 7,8-oxidoreductase (R06286_EXP_1), EC 1.3.1.33
   NADP+ + Divinyl chlorophyllide a + 172.974 prot_G01003 -> NADPH + 3 H+, proton + Divinylprotochlorophyllide  (chloroplast)
   Genes: ATSah_0_4G35760

46. chlorophyllide-a:NADP+ 7,8-oxidoreductase (reversible) (R06286_REV_EXP_2), EC 1.3.1.33
   NADPH + 3 H+, proton + Divinylprotochlorophyllide + 174.995 prot_G01508 -> NADP+ + Divinyl chlorophyllide a  (chloroplast)
   Genes: ATSah_0_5G52570

47. chlorophyllide-a:NADP+ 7,8-oxidoreductase (R06286_EXP_2), EC 1.3.1.33
   NADP+ + Divinyl chlorophyllide a + 174.995 prot_G01508 -> NADPH + 3 H+, proton + Divinylprotochlorophyllide  (chloroplast)
   Genes: ATSah_0_5G52570

48. chlorophyllide-a:NADP+ oxidoreductase (R06896), EC 1.3.1.75
   NADPH + H+, proton + Divinylprotochlorophyllide + 4.80416 prot_G01217 -> NADP+ + Protochlorophyllide  (chloroplast)
   Genes: ATSah_0_5G26180

49. chlorophyllide-a,NADPH:oxygen 7(1)-oxidoreductase (hydroxylating) (R08203), EC 1.14.13.122
   NADPH + O2, oxygen + H+, proton + Chlorophyllide a + 1.13644 prot_G00243 -> H2O, water + NADP+ + 7(1)-Hydroxychlorophyllide_a  (chloroplast)
   Genes: ATSah_0_1G42540

50. 7(1)-hydroxychlorophyllide-a,NADPH:oxygen 7(1)-oxidoreductase (R08204), EC 1.14.13.122
   NADPH + O2, oxygen + H+, proton + 7(1)-Hydroxychlorophyllide_a + 1.13644 prot_G00243 -> 2 H2O, water + NADP+ + Chlorophyllide_b  (chloroplast)
   Genes: ATSah_0_1G42540

51. chlorophyllide-a oxygenase (R10080), EC 1.14.13.122
   2 NADPH + 2 O2, oxygen + 2 H+, proton + Chlorophyllide a + 1.13644 prot_G00243 -> 3 H2O, water + 2 NADP+ + Chlorophyllide_b  (chloroplast)
   Genes: ATSah_0_1G42540

52. (S)-4-Amino-5-oxopentanoate 4,5-aminomutase (R02272_EXP_2), EC 5.4.3.8
   S-4-Amino-5-oxopentanoate + 12.2257 prot_G01285 -> 5-Aminolevulinate  (chloroplast)
   Genes: ATSah_0_5G61680

53. L-glutamate-semialdehyde: NADP+ oxidoreductase(L-glutamyl-tRNA(Glu)-forming) (reversible) (R04109_REV), EC 1.2.1.70
   NADP+ + S-4-Amino-5-oxopentanoate + 0.447002 prot_standard + tRNA(Glu) -> NADPH + H+, proton + L-Glutamyl-tRNA(Glu)  (chloroplast)

54. glutamate-tRNA synthetase (GtRNAS_h), EC 6.1.1.17
   Adenosine 5-triphosphate + Glutamate + 0.447002 prot_standard + tRNA(Glu) -> Adenosine 5-monophosphate + Diphosphate, Pyrophosphate + L-Glutamyl-tRNA(Glu)  (chloroplast)

55. chlorophyllide_b_reductase_d0 (reversible) (ChlPLbR_h1_REV), EC 1.1.1.294
   NADH + [PR010401] Chlorophyll_b + 0.00325613 prot_G01232 -> 7(1)-Hydroxychlorophyll_a + NAD+  (chloroplast)
   Genes: ATSah_0_5G13690

56. chlorophyllide b reductase d0 (ChlPLbR_h1), EC 1.1.1.294
   7(1)-Hydroxychlorophyll_a + NAD+ + 19.096 prot_G01232 -> NADH + [PR010401] Chlorophyll_b  (chloroplast)
   Genes: ATSah_0_5G13690

57. chlorophyllide_b_reductase_d0 (reversible) (ChlPLbR_h2_REV), EC 1.1.1.294
   NADPH + [PR010401] Chlorophyll_b + 16.8526 prot_G01232 -> NADP+ + 7(1)-Hydroxychlorophyll_a  (chloroplast)
   Genes: ATSah_0_5G13690

58. chlorophyllide b reductase d0 (ChlPLbR_h2), EC 1.1.1.294
   NADP+ + 7(1)-Hydroxychlorophyll_a + 11.0904 prot_G01232 -> NADPH + [PR010401] Chlorophyll_b  (chloroplast)
   Genes: ATSah_0_5G13690

59. protoporphyrinogen-IX:oxygen oxidoreductase (R03222), EC 1.3.3.4
   3 O2, oxygen + Protoporphyrinogen_IX + 2.22218 prot_G00992 -> 3 Hydrogen peroxide + Protoporphyrin  (chloroplast)
   Genes: ATSah_0_4G12560

60. S-adenosyl-L-methionine:magnesium-protoporphyrin-IX O-methyltransferase (R04237), EC 2.1.1.11
   Magnesium_protoporphyrin + S-Adenosylmethionine + 55.8611 prot_G01102 -> Magnesium protoporphyrin monomethyl ester + Adenosylhomocysteine  (chloroplast)
   Genes: ATSah_0_4G33280

61. S-adenosyl-L-methionine:magnesium-protoporphyrin-IX O-methyltransferase (reversible) (R04237_REV), EC 2.1.1.11
   Magnesium protoporphyrin monomethyl ester + Adenosylhomocysteine + 55.8611 prot_G01102 -> Magnesium_protoporphyrin + S-Adenosylmethionine  (chloroplast)
   Genes: ATSah_0_4G33280

Genes: ATSah_0_1G12380, ATSah_0_4G14150, ATSah_0_5G13690, ATSah_0_3G47080, ATSah_0_1G17330, ATSah_0_4G26630, ATSah_0_5G21430, ATSah_0_5G44670, ATSah_0_3G52030, ATSah_0_1G62090, At2g40300, At3g11050, At3g56090, At5g01600, At2g30390, At5g26030, ATSah_0_3G44180, ATSah_0_5G61680, ATSah_0_4G12560, ATSah_0_4G35760, ATSah_0_5G52570, ATSah_0_4G33280, ATSah_0_5G26180, ATSah_0_1G42540, ATSah_0_5G16960, ATSah_0_2G40640, ATSah_0_3G24020, ATSah_0_2G27090